# Metabolic pathways - Spirosoma taeanense (part 1 of 8)
KEGG pathway stae01100
Organism: Spirosoma taeanense (Prokaryotes > Bacteria > Bacteroidota > Spirosoma)
The steps and any description are KEGG's general ones. This genome's genes are matched to them by orthology.
Only part of this genome's gene assignments is listed here.
Class: Pathway map

## Fatty acid biosynthesis, elongation (module M00083, complete in this genome)
(1) Acetyl-[acyl-carrier protein] + Malonyl-[acyl-carrier protein] <=> Acetoacetyl-[acp]. Acetyl-[acyl-carrier protein] + Malonyl-[acyl-carrier protein] <=> Acetoacetyl-[acp] + CO2 + Acyl-carrier protein (R04355, EC 2.3.1.179). Catalysed by 3-oxoacyl-[acyl-carrier-protein] synthase II: fabF (HNV11_00015).
(2) Acetoacetyl-[acp] <=> (3R)-3-Hydroxybutanoyl-[acyl-carrier protein]. (3R)-3-Hydroxybutanoyl-[acyl-carrier protein] + NADP+ <=> Acetoacetyl-[acp] + NADPH + H+ (R04533, EC 1.1.1.100). Catalysed by 3-oxoacyl-[acyl-carrier protein] reductase: HNV11_00990, HNV11_02565, fabG (HNV11_15455).
(3) (3R)-3-Hydroxybutanoyl-[acyl-carrier protein] <=> But-2-enoyl-[acyl-carrier protein]. (3R)-3-Hydroxybutanoyl-[acyl-carrier protein] <=> But-2-enoyl-[acyl-carrier protein] + H2O (R04428, EC 4.2.1.59). Catalysed by UDP-3-O-[3-hydroxymyristoyl] N-acetylglucosamine deacetylase / 3-hydroxyacyl-[acyl-carrier-protein] dehydratase: HNV11_18110.
(4) But-2-enoyl-[acyl-carrier protein] <=> Butyryl-[acp]. Butyryl-[acp] + NAD+ <=> But-2-enoyl-[acyl-carrier protein] + NADH + H+ (R04429, EC 1.3.1.9). Catalysed by enoyl-[acyl-carrier protein] reductase I: HNV11_22585. Alternatively: Butyryl-[acp] + NADP+ <=> But-2-enoyl-[acyl-carrier protein] + NADPH + H+ (R04430, EC 1.3.1.10). Catalysed by enoyl-[acyl-carrier protein] reductase I: HNV11_22585.
(5) Butyryl-[acp] + Malonyl-[acyl-carrier protein] <=> 3-Oxohexanoyl-[acp]. Butyryl-[acp] + Malonyl-[acyl-carrier protein] <=> 3-Oxohexanoyl-[acp] + CO2 + Acyl-carrier protein (R04952, EC 2.3.1.179). Catalysed by 3-oxoacyl-[acyl-carrier-protein] synthase II: fabF.
(6) 3-Oxohexanoyl-[acp] <=> (3R)-3-Hydroxyhexanoyl-[acyl-carrier protein]. (3R)-3-Hydroxyhexanoyl-[acyl-carrier protein] + NADP+ <=> 3-Oxohexanoyl-[acp] + NADPH + H+ (R04953, EC 1.1.1.100). Catalysed by 3-oxoacyl-[acyl-carrier protein] reductase: HNV11_00990, HNV11_02565, fabG.
(7) (3R)-3-Hydroxyhexanoyl-[acyl-carrier protein] <=> trans-Hex-2-enoyl-[acp]. (3R)-3-Hydroxyhexanoyl-[acyl-carrier protein] <=> trans-Hex-2-enoyl-[acp] + H2O (R04954, EC 4.2.1.59). Catalysed by UDP-3-O-[3-hydroxymyristoyl] N-acetylglucosamine deacetylase / 3-hydroxyacyl-[acyl-carrier-protein] dehydratase: HNV11_18110.
(8) trans-Hex-2-enoyl-[acp] <=> Hexanoyl-[acp]. Hexanoyl-[acp] + NAD+ <=> trans-Hex-2-enoyl-[acp] + NADH + H+ (R04955, EC 1.3.1.9). Catalysed by enoyl-[acyl-carrier protein] reductase I: HNV11_22585. Alternatively: Hexanoyl-[acp] + NADP+ <=> trans-Hex-2-enoyl-[acp] + NADPH + H+ (R04956, EC 1.3.1.10). Catalysed by enoyl-[acyl-carrier protein] reductase I: HNV11_22585.
(9) Hexanoyl-[acp] + Malonyl-[acyl-carrier protein] <=> 3-Oxooctanoyl-[acp]. Hexanoyl-[acp] + Malonyl-[acyl-carrier protein] <=> 3-Oxooctanoyl-[acp] + CO2 + Acyl-carrier protein (R04957, EC 2.3.1.179). Catalysed by 3-oxoacyl-[acyl-carrier-protein] synthase II: fabF.
(10) 3-Oxooctanoyl-[acp] <=> (3R)-3-Hydroxyoctanoyl-[acyl-carrier protein]. (3R)-3-Hydroxyoctanoyl-[acyl-carrier protein] + NADP+ <=> 3-Oxooctanoyl-[acp] + NADPH + H+ (R04536, EC 1.1.1.100). Catalysed by 3-oxoacyl-[acyl-carrier protein] reductase: HNV11_00990, HNV11_02565, fabG.
(11) (3R)-3-Hydroxyoctanoyl-[acyl-carrier protein] <=> trans-Oct-2-enoyl-[acp]. (3R)-3-Hydroxyoctanoyl-[acyl-carrier protein] <=> trans-Oct-2-enoyl-[acp] + H2O (R04537, EC 4.2.1.59). Catalysed by UDP-3-O-[3-hydroxymyristoyl] N-acetylglucosamine deacetylase / 3-hydroxyacyl-[acyl-carrier-protein] dehydratase: HNV11_18110.
(12) trans-Oct-2-enoyl-[acp] <=> Octanoyl-[acp]. Octanoyl-[acp] + NAD+ <=> trans-Oct-2-enoyl-[acp] + NADH + H+ (R04958, EC 1.3.1.9). Catalysed by enoyl-[acyl-carrier protein] reductase I: HNV11_22585. Alternatively: Octanoyl-[acp] + NADP+ <=> trans-Oct-2-enoyl-[acp] + NADPH + H+ (R04959, EC 1.3.1.10). Catalysed by enoyl-[acyl-carrier protein] reductase I: HNV11_22585.
(13) Octanoyl-[acp] + Malonyl-[acyl-carrier protein] <=> 3-Oxodecanoyl-[acp]. Octanoyl-[acp] + Malonyl-[acyl-carrier protein] <=> 3-Oxodecanoyl-[acp] + CO2 + Acyl-carrier protein (R04960, EC 2.3.1.179). Catalysed by 3-oxoacyl-[acyl-carrier-protein] synthase II: fabF.
(14) 3-Oxodecanoyl-[acp] <=> (3R)-3-Hydroxydecanoyl-[acyl-carrier protein]. (3R)-3-Hydroxydecanoyl-[acyl-carrier protein] + NADP+ <=> 3-Oxodecanoyl-[acp] + NADPH (R04534, EC 1.1.1.100). Catalysed by 3-oxoacyl-[acyl-carrier protein] reductase: HNV11_00990, HNV11_02565, fabG.
(15) (3R)-3-Hydroxydecanoyl-[acyl-carrier protein] <=> trans-Dec-2-enoyl-[acp]. (3R)-3-Hydroxydecanoyl-[acyl-carrier protein] <=> trans-Dec-2-enoyl-[acp] + H2O (R04535, EC 4.2.1.59). Catalysed by UDP-3-O-[3-hydroxymyristoyl] N-acetylglucosamine deacetylase / 3-hydroxyacyl-[acyl-carrier-protein] dehydratase: HNV11_18110.
(16) trans-Dec-2-enoyl-[acp] <=> Decanoyl-[acp]. Decanoyl-[acp] + NAD+ <=> trans-Dec-2-enoyl-[acp] + NADH + H+ (R04961, EC 1.3.1.9). Catalysed by enoyl-[acyl-carrier protein] reductase I: HNV11_22585. Alternatively: Decanoyl-[acp] + NADP+ <=> trans-Dec-2-enoyl-[acp] + NADPH + H+ (R04962, EC 1.3.1.10). Catalysed by enoyl-[acyl-carrier protein] reductase I: HNV11_22585.
(17) Decanoyl-[acp] + Malonyl-[acyl-carrier protein] <=> 3-Oxododecanoyl-[acp]. Decanoyl-[acp] + Malonyl-[acyl-carrier protein] <=> 3-Oxododecanoyl-[acp] + CO2 + Acyl-carrier protein (R04963, EC 2.3.1.179). Catalysed by 3-oxoacyl-[acyl-carrier-protein] synthase II: fabF.
(18) 3-Oxododecanoyl-[acp] <=> (3R)-3-Hydroxydodecanoyl-[acyl-carrier protein]. (3R)-3-Hydroxydodecanoyl-[acyl-carrier protein] + NADP+ <=> 3-Oxododecanoyl-[acp] + NADPH + H+ (R04964, EC 1.1.1.100). Catalysed by 3-oxoacyl-[acyl-carrier protein] reductase: HNV11_00990, HNV11_02565, fabG.
(19) (3R)-3-Hydroxydodecanoyl-[acyl-carrier protein] <=> trans-Dodec-2-enoyl-[acp]. (3R)-3-Hydroxydodecanoyl-[acyl-carrier protein] <=> trans-Dodec-2-enoyl-[acp] + H2O (R04965, EC 4.2.1.59). Catalysed by UDP-3-O-[3-hydroxymyristoyl] N-acetylglucosamine deacetylase / 3-hydroxyacyl-[acyl-carrier-protein] dehydratase: HNV11_18110.
(20) trans-Dodec-2-enoyl-[acp] <=> Dodecanoyl-[acyl-carrier protein]. Dodecanoyl-[acyl-carrier protein] + NAD+ <=> trans-Dodec-2-enoyl-[acp] + NADH + H+ (R04724, EC 1.3.1.9). Catalysed by enoyl-[acyl-carrier protein] reductase I: HNV11_22585. Alternatively: Dodecanoyl-[acyl-carrier protein] + NADP+ <=> trans-Dodec-2-enoyl-[acp] + NADPH + H+ (R04725, EC 1.3.1.10). Catalysed by enoyl-[acyl-carrier protein] reductase I: HNV11_22585.
(21) Dodecanoyl-[acyl-carrier protein] + Malonyl-[acyl-carrier protein] <=> 3-Oxotetradecanoyl-[acp]. Dodecanoyl-[acyl-carrier protein] + Malonyl-[acyl-carrier protein] <=> 3-Oxotetradecanoyl-[acp] + CO2 + Acyl-carrier protein (R04726, EC 2.3.1.179). Catalysed by 3-oxoacyl-[acyl-carrier-protein] synthase II: fabF.
(22) 3-Oxotetradecanoyl-[acp] <=> (3R)-3-Hydroxytetradecanoyl-[acyl-carrier protein]. (3R)-3-Hydroxytetradecanoyl-[acyl-carrier protein] + NADP+ <=> 3-Oxotetradecanoyl-[acp] + NADPH + H+ (R04566, EC 1.1.1.100). Catalysed by 3-oxoacyl-[acyl-carrier protein] reductase: HNV11_00990, HNV11_02565, fabG.
(23) (3R)-3-Hydroxytetradecanoyl-[acyl-carrier protein] <=> trans-Tetradec-2-enoyl-[acp]. (3R)-3-Hydroxytetradecanoyl-[acyl-carrier protein] <=> trans-Tetradec-2-enoyl-[acp] + H2O (R04568, EC 4.2.1.59). Catalysed by UDP-3-O-[3-hydroxymyristoyl] N-acetylglucosamine deacetylase / 3-hydroxyacyl-[acyl-carrier-protein] dehydratase: HNV11_18110.
(24) trans-Tetradec-2-enoyl-[acp] <=> Tetradecanoyl-[acp]. Tetradecanoyl-[acp] + NAD+ <=> trans-Tetradec-2-enoyl-[acp] + NADH + H+ (R04966, EC 1.3.1.9). Catalysed by enoyl-[acyl-carrier protein] reductase I: HNV11_22585. Alternatively: Tetradecanoyl-[acp] + NADP+ <=> trans-Tetradec-2-enoyl-[acp] + NADPH + H+ (R04967, EC 1.3.1.10). Catalysed by enoyl-[acyl-carrier protein] reductase I: HNV11_22585.
(25) Tetradecanoyl-[acp] + Malonyl-[acyl-carrier protein] <=> 3-Oxohexadecanoyl-[acp]. Tetradecanoyl-[acp] + Malonyl-[acyl-carrier protein] <=> 3-Oxohexadecanoyl-[acp] + CO2 + Acyl-carrier protein (R04968, EC 2.3.1.179). Catalysed by 3-oxoacyl-[acyl-carrier-protein] synthase II: fabF.
(26) 3-Oxohexadecanoyl-[acp] <=> (3R)-3-Hydroxypalmitoyl-[acyl-carrier protein]. (3R)-3-Hydroxypalmitoyl-[acyl-carrier protein] + NADP+ <=> 3-Oxohexadecanoyl-[acp] + NADPH + H+ (R04543, EC 1.1.1.100). Catalysed by 3-oxoacyl-[acyl-carrier protein] reductase: HNV11_00990, HNV11_02565, fabG.
(27) (3R)-3-Hydroxypalmitoyl-[acyl-carrier protein] <=> trans-Hexadec-2-enoyl-[acp]. (3R)-3-Hydroxypalmitoyl-[acyl-carrier protein] <=> trans-Hexadec-2-enoyl-[acp] + H2O (R04544, EC 4.2.1.59). Catalysed by UDP-3-O-[3-hydroxymyristoyl] N-acetylglucosamine deacetylase / 3-hydroxyacyl-[acyl-carrier-protein] dehydratase: HNV11_18110.
(28) trans-Hexadec-2-enoyl-[acp] <=> Hexadecanoyl-[acp]. Hexadecanoyl-[acp] + NAD+ <=> trans-Hexadec-2-enoyl-[acp] + NADH + H+ (R04969, EC 1.3.1.9). Catalysed by enoyl-[acyl-carrier protein] reductase I: HNV11_22585. Alternatively: Hexadecanoyl-[acp] + NADP+ <=> trans-Hexadec-2-enoyl-[acp] + NADPH + H+ (R04970, EC 1.3.1.10). Catalysed by enoyl-[acyl-carrier protein] reductase I: HNV11_22585.

## beta-Oxidation (module M00087, complete in this genome)
(1) Palmitoyl-CoA <=> trans-Hexadec-2-enoyl-CoA. Palmitoyl-CoA + FAD <=> trans-Hexadec-2-enoyl-CoA + FADH2 (R01279, EC 1.3.8.7). Catalysed by acyl-CoA dehydrogenase: HNV11_21645.
(2) trans-Hexadec-2-enoyl-CoA <=> (S)-3-Hydroxyhexadecanoyl-CoA. (S)-3-Hydroxyhexadecanoyl-CoA <=> trans-Hexadec-2-enoyl-CoA + H2O (R04738, EC 4.2.1.17). Catalysed by 3-hydroxyacyl-CoA dehydrogenase / enoyl-CoA hydratase / 3-hydroxybutyryl-CoA epimerase: HNV11_01970.
(3) (S)-3-Hydroxyhexadecanoyl-CoA <=> 3-Oxopalmitoyl-CoA. (S)-3-Hydroxyhexadecanoyl-CoA + NAD+ <=> 3-Oxopalmitoyl-CoA + NADH + H+ (R04737, EC 1.1.1.35). Catalysed by 3-hydroxyacyl-CoA dehydrogenase / enoyl-CoA hydratase / 3-hydroxybutyryl-CoA epimerase: HNV11_01970; 3-hydroxyacyl-CoA dehydrogenase: HNV11_01060.
(4) 3-Oxopalmitoyl-CoA <=> Tetradecanoyl-CoA + Acetyl-CoA. Tetradecanoyl-CoA + Acetyl-CoA <=> CoA + 3-Oxopalmitoyl-CoA (R03991, EC 2.3.1.16). Catalysed by acetyl-CoA acyltransferase: HNV11_21065.
(5) Tetradecanoyl-CoA <=> trans-Tetradec-2-enoyl-CoA. Tetradecanoyl-CoA + FAD <=> trans-Tetradec-2-enoyl-CoA + FADH2 (R03990, EC 1.3.8.7). Catalysed by acyl-CoA dehydrogenase: HNV11_21645.
(6) trans-Tetradec-2-enoyl-CoA <=> (S)-3-Hydroxytetradecanoyl-CoA. (S)-3-Hydroxytetradecanoyl-CoA <=> trans-Tetradec-2-enoyl-CoA + H2O (R04740, EC 4.2.1.17). Catalysed by 3-hydroxyacyl-CoA dehydrogenase / enoyl-CoA hydratase / 3-hydroxybutyryl-CoA epimerase: HNV11_01970.
(7) (S)-3-Hydroxytetradecanoyl-CoA <=> 3-Oxotetradecanoyl-CoA. (S)-3-Hydroxytetradecanoyl-CoA + NAD+ <=> 3-Oxotetradecanoyl-CoA + NADH (R04739, EC 1.1.1.35). Catalysed by 3-hydroxyacyl-CoA dehydrogenase / enoyl-CoA hydratase / 3-hydroxybutyryl-CoA epimerase: HNV11_01970; 3-hydroxyacyl-CoA dehydrogenase: HNV11_01060.
(8) 3-Oxotetradecanoyl-CoA <=> Lauroyl-CoA + Acetyl-CoA. Lauroyl-CoA + Acetyl-CoA <=> CoA + 3-Oxotetradecanoyl-CoA (R03858, EC 2.3.1.16). Catalysed by acetyl-CoA acyltransferase: HNV11_21065.
(9) Lauroyl-CoA <=> 2-trans-Dodecenoyl-CoA. Lauroyl-CoA + FAD <=> 2-trans-Dodecenoyl-CoA + FADH2 (R03857, EC 1.3.8.7). Catalysed by acyl-CoA dehydrogenase: HNV11_21645.
(10) 2-trans-Dodecenoyl-CoA <=> (S)-3-Hydroxydodecanoyl-CoA. (S)-3-Hydroxydodecanoyl-CoA <=> 2-trans-Dodecenoyl-CoA + H2O (R04170, EC 4.2.1.17). Catalysed by 3-hydroxyacyl-CoA dehydrogenase / enoyl-CoA hydratase / 3-hydroxybutyryl-CoA epimerase: HNV11_01970.
(11) (S)-3-Hydroxydodecanoyl-CoA <=> 3-Oxododecanoyl-CoA. (S)-3-Hydroxydodecanoyl-CoA + NAD+ <=> 3-Oxododecanoyl-CoA + NADH + H+ (R04741, EC 1.1.1.35). Catalysed by 3-hydroxyacyl-CoA dehydrogenase / enoyl-CoA hydratase / 3-hydroxybutyryl-CoA epimerase: HNV11_01970; 3-hydroxyacyl-CoA dehydrogenase: HNV11_01060.
(12) 3-Oxododecanoyl-CoA <=> Decanoyl-CoA + Acetyl-CoA. Decanoyl-CoA + Acetyl-CoA <=> CoA + 3-Oxododecanoyl-CoA (R04742, EC 2.3.1.16). Catalysed by acetyl-CoA acyltransferase: HNV11_21065.
(13) Decanoyl-CoA <=> trans-Dec-2-enoyl-CoA. Decanoyl-CoA + FAD <=> trans-Dec-2-enoyl-CoA + FADH2 (R04754, EC 1.3.8.7). Catalysed by acyl-CoA dehydrogenase: HNV11_21645.
(14) trans-Dec-2-enoyl-CoA <=> (S)-Hydroxydecanoyl-CoA. (S)-Hydroxydecanoyl-CoA <=> trans-Dec-2-enoyl-CoA + H2O (R04744, EC 4.2.1.17). Catalysed by 3-hydroxyacyl-CoA dehydrogenase / enoyl-CoA hydratase / 3-hydroxybutyryl-CoA epimerase: HNV11_01970.
(15) (S)-Hydroxydecanoyl-CoA <=> 3-Oxodecanoyl-CoA. (S)-Hydroxydecanoyl-CoA + NAD+ <=> 3-Oxodecanoyl-CoA + NADH + H+ (R04743, EC 1.1.1.35). Catalysed by 3-hydroxyacyl-CoA dehydrogenase: HNV11_01060.
(16) 3-Oxodecanoyl-CoA <=> Octanoyl-CoA + Acetyl-CoA. Octanoyl-CoA + Acetyl-CoA <=> CoA + 3-Oxodecanoyl-CoA (R03778, EC 2.3.1.16). Catalysed by acetyl-CoA acyltransferase: HNV11_21065.
(17) Octanoyl-CoA <=> trans-Oct-2-enoyl-CoA. Octanoyl-CoA + FAD <=> trans-Oct-2-enoyl-CoA + FADH2 (R03777, EC 1.3.8.7). Catalysed by acyl-CoA dehydrogenase: HNV11_21645.
(18) trans-Oct-2-enoyl-CoA <=> (S)-3-Hydroxyoctanoyl-CoA. (S)-3-Hydroxyoctanoyl-CoA <=> trans-Oct-2-enoyl-CoA + H2O (R04746, EC 4.2.1.17). Catalysed by 3-hydroxyacyl-CoA dehydrogenase / enoyl-CoA hydratase / 3-hydroxybutyryl-CoA epimerase: HNV11_01970.
(19) (S)-3-Hydroxyoctanoyl-CoA <=> 3-Oxooctanoyl-CoA. (S)-3-Hydroxyoctanoyl-CoA + NAD+ <=> 3-Oxooctanoyl-CoA + NADH + H+ (R04745, EC 1.1.1.35). Catalysed by 3-hydroxyacyl-CoA dehydrogenase / enoyl-CoA hydratase / 3-hydroxybutyryl-CoA epimerase: HNV11_01970; 3-hydroxyacyl-CoA dehydrogenase: HNV11_01060.
(20) 3-Oxooctanoyl-CoA <=> Hexanoyl-CoA + Acetyl-CoA. Hexanoyl-CoA + Acetyl-CoA <=> CoA + 3-Oxooctanoyl-CoA (R04747, EC 2.3.1.16). Catalysed by acetyl-CoA acyltransferase: HNV11_21065.
(21) Hexanoyl-CoA <=> trans-Hex-2-enoyl-CoA. Hexanoyl-CoA + FAD <=> trans-Hex-2-enoyl-CoA + FADH2 (R04751, EC 1.3.8.1, 1.3.8.7). Catalysed by butyryl-CoA dehydrogenase: HNV11_18985; acyl-CoA dehydrogenase: HNV11_21645.
(22) trans-Hex-2-enoyl-CoA <=> (S)-Hydroxyhexanoyl-CoA. (S)-Hydroxyhexanoyl-CoA <=> trans-Hex-2-enoyl-CoA + H2O (R04749, EC 4.2.1.17). Catalysed by 3-hydroxyacyl-CoA dehydrogenase / enoyl-CoA hydratase / 3-hydroxybutyryl-CoA epimerase: HNV11_01970.
(23) (S)-Hydroxyhexanoyl-CoA <=> 3-Oxohexanoyl-CoA. (S)-Hydroxyhexanoyl-CoA + NAD+ <=> 3-Oxohexanoyl-CoA + NADH + H+ (R04748, EC 1.1.1.35). Catalysed by 3-hydroxyacyl-CoA dehydrogenase / enoyl-CoA hydratase / 3-hydroxybutyryl-CoA epimerase: HNV11_01970; 3-hydroxyacyl-CoA dehydrogenase: HNV11_01060.
(24) 3-Oxohexanoyl-CoA <=> Butanoyl-CoA + Acetyl-CoA. Acetyl-CoA + Butanoyl-CoA <=> CoA + 3-Oxohexanoyl-CoA (R01177, EC 2.3.1.16, 2.3.1.9). Catalysed by acetyl-CoA C-acetyltransferase: HNV11_01965, HNV11_16000; acetyl-CoA acyltransferase: HNV11_21065.
(25) Butanoyl-CoA <=> Crotonoyl-CoA. Butanoyl-CoA + FAD <=> FADH2 + Crotonoyl-CoA (R01175, EC 1.3.8.1, 1.3.8.7). Catalysed by butyryl-CoA dehydrogenase: HNV11_18985; acyl-CoA dehydrogenase: HNV11_21645.
(26) Crotonoyl-CoA <=> (S)-3-Hydroxybutanoyl-CoA. (S)-3-Hydroxybutanoyl-CoA <=> Crotonoyl-CoA + H2O (R03026, EC 4.2.1.17). Catalysed by 3-hydroxyacyl-CoA dehydrogenase / enoyl-CoA hydratase / 3-hydroxybutyryl-CoA epimerase: HNV11_01970.
(27) (S)-3-Hydroxybutanoyl-CoA <=> Acetoacetyl-CoA. (S)-3-Hydroxybutanoyl-CoA + NAD+ <=> Acetoacetyl-CoA + NADH + H+ (R01975, EC 1.1.1.35). Catalysed by 3-hydroxyacyl-CoA dehydrogenase / enoyl-CoA hydratase / 3-hydroxybutyryl-CoA epimerase: HNV11_01970; 3-hydroxyacyl-CoA dehydrogenase: HNV11_01060.
(28) Acetoacetyl-CoA <=> Acetyl-CoA. 2 Acetyl-CoA <=> CoA + Acetoacetyl-CoA (R00238, EC 2.3.1.16, 2.3.1.9). Catalysed by acetyl-CoA C-acetyltransferase: HNV11_01965, HNV11_16000; acetyl-CoA acyltransferase: HNV11_21065.

## Citrate cycle (TCA cycle, Krebs cycle) (module M00009, complete in this genome)
(1) Acetyl-CoA + Oxaloacetate <=> Citrate. Citrate + CoA <=> Acetyl-CoA + H2O + Oxaloacetate (R00351, EC 2.3.3.1). Catalysed by citrate synthase: HNV11_19430.
(2) Citrate <=> Isocitrate. Citrate <=> cis-Aconitate + H2O (R01325, EC 4.2.1.3). Catalysed by aconitate hydratase: HNV11_12970. Then: Isocitrate <=> cis-Aconitate + H2O (R01900, EC 4.2.1.3). Catalysed by aconitate hydratase: HNV11_12970. Alternatively: Citrate <=> Isocitrate (R01324, EC 4.2.1.3). Catalysed by aconitate hydratase: HNV11_12970.
(3) Isocitrate <=> 2-Oxoglutarate. Isocitrate + NADP+ <=> Oxalosuccinate + NADPH + H+ (R01899, EC 1.1.1.42). Catalysed by isocitrate dehydrogenase: HNV11_18480. Then: Oxalosuccinate <=> 2-Oxoglutarate + CO2 (R00268, EC 1.1.1.42). Catalysed by isocitrate dehydrogenase: HNV11_18480. Alternatively: Isocitrate + NADP+ <=> 2-Oxoglutarate + CO2 + NADPH + H+ (R00267, EC 1.1.1.42). Catalysed by isocitrate dehydrogenase: HNV11_18480.
(4) 2-Oxoglutarate + Enzyme N6-(lipoyl)lysine => [Dihydrolipoyllysine-residue succinyltransferase] S-succinyldihydrolipoyllysine. 2-Oxoglutarate + Thiamin diphosphate <=> 3-Carboxy-1-hydroxypropyl-ThPP + CO2 (R00621, EC 1.2.4.2). Catalysed by 2-oxoglutarate dehydrogenase E1 component: HNV11_03765. Then: 3-Carboxy-1-hydroxypropyl-ThPP + Enzyme N6-(lipoyl)lysine <=> [Dihydrolipoyllysine-residue succinyltransferase] S-succinyldihydrolipoyllysine + Thiamin diphosphate (R03316, EC 1.2.4.2). Catalysed by 2-oxoglutarate dehydrogenase E1 component: HNV11_03765. Alternatively: 2-Oxoglutarate + Enzyme N6-(lipoyl)lysine <=> [Dihydrolipoyllysine-residue succinyltransferase] S-succinyldihydrolipoyllysine + CO2 (R01700, EC 1.2.4.2). Catalysed by 2-oxoglutarate dehydrogenase E1 component: HNV11_03765.
(5) [Dihydrolipoyllysine-residue succinyltransferase] S-succinyldihydrolipoyllysine => Succinyl-CoA + Enzyme N6-(dihydrolipoyl)lysine. Succinyl-CoA + Enzyme N6-(dihydrolipoyl)lysine <=> CoA + [Dihydrolipoyllysine-residue succinyltransferase] S-succinyldihydrolipoyllysine (R02570, EC 2.3.1.61). Catalysed by 2-oxoglutarate dehydrogenase E2 component (dihydrolipoamide succinyltransferase): odhB (HNV11_03770), HNV11_10120.
(6) Enzyme N6-(dihydrolipoyl)lysine <=> Enzyme N6-(lipoyl)lysine. Enzyme N6-(dihydrolipoyl)lysine + NAD+ <=> Enzyme N6-(lipoyl)lysine + NADH + H+ (R07618, EC 1.8.1.4). Catalysed by dihydrolipoyl dehydrogenase: lpdA (HNV11_03360), lpdA (HNV11_21285).
(7) Succinyl-CoA <=> Succinate. ATP + Succinate + CoA <=> ADP + Orthophosphate + Succinyl-CoA (R00405, EC 6.2.1.5). Catalysed by succinyl-CoA synthetase alpha subunit: sucD (HNV11_05625); succinyl-CoA synthetase beta subunit: sucC (HNV11_10040).
(8) Succinate <=> Fumarate. Quinone + Succinate <=> Hydroquinone + Fumarate (R02164, EC 1.3.5.1). Catalysed by succinate dehydrogenase flavoprotein subunit: HNV11_20790; succinate dehydrogenase iron-sulfur subunit: HNV11_20785; succinate dehydrogenase cytochrome b subunit: HNV11_20795.
(9) Fumarate <=> (S)-Malate. (S)-Malate <=> Fumarate + H2O (R01082, EC 4.2.1.2). Catalysed by fumarate hydratase, class II: fumC (HNV11_10350).
(10) (S)-Malate <=> Oxaloacetate. (S)-Malate + NAD+ <=> Oxaloacetate + NADH + H+ (R00342, EC 1.1.1.37). Catalysed by malate dehydrogenase: mdh (HNV11_02890). Alternatively: (S)-Malate + Quinone <=> Oxaloacetate + Hydroquinone (R00361, EC 1.1.5.4). Catalysed by malate dehydrogenase (quinone): HNV11_10570.

## Tetrahydrofolate biosynthesis, GTP => THF (module M00126, complete in this genome)
(1) GTP <=> Formamidopyrimidine nucleoside triphosphate. GTP + H2O <=> Formamidopyrimidine nucleoside triphosphate (R00428, EC 3.5.4.16). Catalysed by GTP cyclohydrolase IA: folE (HNV11_13135).
(2) Formamidopyrimidine nucleoside triphosphate <=> 2,5-Diaminopyrimidine nucleoside triphosphate. Formamidopyrimidine nucleoside triphosphate + H2O <=> 2,5-Diaminopyrimidine nucleoside triphosphate + Formate (R05046, EC 3.5.4.16). Catalysed by GTP cyclohydrolase IA: folE.
(3) 2,5-Diaminopyrimidine nucleoside triphosphate <=> 2,5-Diamino-6-(5'-triphosphoryl-3',4'-trihydroxy-2'-oxopentyl)-amino-4-oxopyrimidine (R05048, EC 3.5.4.16). Catalysed by GTP cyclohydrolase IA: folE.
(4) 2,5-Diamino-6-(5'-triphosphoryl-3',4'-trihydroxy-2'-oxopentyl)-amino-4-oxopyrimidine <=> 7,8-Dihydroneopterin 3'-triphosphate. 7,8-Dihydroneopterin 3'-triphosphate + H2O <=> 2,5-Diamino-6-(5'-triphosphoryl-3',4'-trihydroxy-2'-oxopentyl)-amino-4-oxopyrimidine (R04639, EC 3.5.4.16). Catalysed by GTP cyclohydrolase IA: folE.
(5) 7,8-Dihydroneopterin 3'-triphosphate <=> Dihydroneopterin phosphate. Reaction R04638.
(6) Dihydroneopterin phosphate <=> 7,8-Dihydroneopterin. Reaction R04621.
  Alternative to steps 5-6: 7,8-Dihydroneopterin 3'-triphosphate <=> 7,8-Dihydroneopterin. 7,8-Dihydroneopterin 3'-triphosphate + 3 H2O <=> 7,8-Dihydroneopterin + 3 Orthophosphate (R04620, EC 3.1.3.1). Catalysed by alkaline phosphatase D: HNV11_04065, HNV11_22580.
(7) 7,8-Dihydroneopterin <=> 6-(Hydroxymethyl)-7,8-dihydropterin. 7,8-Dihydroneopterin <=> Glycolaldehyde + 6-(Hydroxymethyl)-7,8-dihydropterin (R03504, EC 4.1.2.25). Catalysed by 7,8-dihydroneopterin aldolase/epimerase/oxygenase: folB (HNV11_02625).
(8) 6-(Hydroxymethyl)-7,8-dihydropterin <=> 6-Hydroxymethyl-7,8-dihydropterin diphosphate. ATP + 6-(Hydroxymethyl)-7,8-dihydropterin <=> AMP + 6-Hydroxymethyl-7,8-dihydropterin diphosphate (R03503, EC 2.7.6.3). Catalysed by 2-amino-4-hydroxy-6-hydroxymethyldihydropteridine diphosphokinase: folK (HNV11_01080).
(9) From the product of step 7: 6-(Hydroxymethyl)-7,8-dihydropterin <=> Dihydropteroate. 6-(Hydroxymethyl)-7,8-dihydropterin + 4-Aminobenzoate <=> Dihydropteroate + H2O (R03066, EC 2.5.1.15). Catalysed by dihydropteroate synthase: folP (HNV11_14530).
(10) From the product of step 8: 6-Hydroxymethyl-7,8-dihydropterin diphosphate <=> Dihydropteroate. 6-Hydroxymethyl-7,8-dihydropterin diphosphate + 4-Aminobenzoate <=> Diphosphate + Dihydropteroate (R03067, EC 2.5.1.15). Catalysed by dihydropteroate synthase: folP.
(11) Dihydropteroate <=> Dihydrofolate. ATP + Dihydropteroate + L-Glutamate <=> ADP + Orthophosphate + Dihydrofolate (R02237, EC 6.3.2.12, 6.3.2.17). Catalysed by dihydrofolate synthase / folylpolyglutamate synthase: HNV11_12060.
(12) Dihydrofolate <=> Tetrahydrofolate. Tetrahydrofolate + NAD+ <=> Dihydrofolate + NADH + H+ (R00936, EC 1.5.1.3). Catalysed by dihydrofolate reductase: HNV11_05110. Alternatively: Tetrahydrofolate + NADP+ <=> Dihydrofolate + NADPH + H+ (R00939, EC 1.5.1.3). Catalysed by dihydrofolate reductase: HNV11_05110.

## Pentose phosphate pathway (Pentose phosphate cycle) (module M00004, complete in this genome)
(1) beta-D-Glucose 6-phosphate <=> D-Glucono-1,5-lactone 6-phosphate. beta-D-Glucose 6-phosphate + NADP+ <=> D-Glucono-1,5-lactone 6-phosphate + NADPH + H+ (R02736, EC 1.1.1.363, 1.1.1.49). Catalysed by glucose-6-phosphate 1-dehydrogenase: zwf (HNV11_10325). Alternatively: beta-D-Glucose 6-phosphate + NAD+ <=> D-Glucono-1,5-lactone 6-phosphate + NADH + H+ (R10907, EC 1.1.1.363). Catalysed by glucose-6-phosphate 1-dehydrogenase: zwf.
(2) D-Glucono-1,5-lactone 6-phosphate <=> 6-Phospho-D-gluconate. D-Glucono-1,5-lactone 6-phosphate + H2O <=> 6-Phospho-D-gluconate (R02035, EC 3.1.1.31). Catalysed by 6-phosphogluconolactonase: pgl (HNV11_10335); 6-phosphogluconolactonase: HNV11_21535.
(3) 6-Phospho-D-gluconate <=> D-Ribulose 5-phosphate. 6-Phospho-D-gluconate + NADP+ <=> D-Ribulose 5-phosphate + CO2 + NADPH + H+ (R01528, EC 1.1.1.44). Catalysed by 6-phosphogluconate dehydrogenase: gnd (HNV11_02960). Alternatively: 6-Phospho-D-gluconate + NAD+ <=> D-Ribulose 5-phosphate + CO2 + NADH + H+ (R10221, EC 1.1.1.343). Catalysed by 6-phosphogluconate dehydrogenase: gnd.
(4) D-Ribulose 5-phosphate <=> D-Xylulose 5-phosphate (R01529, EC 5.1.3.1). Catalysed by ribulose-phosphate 3-epimerase: HNV11_15210.
(5) From the product of step 3: D-Ribulose 5-phosphate <=> D-Ribose 5-phosphate. D-Ribose 5-phosphate <=> D-Ribulose 5-phosphate (R01056, EC 5.3.1.6). Catalysed by ribose 5-phosphate isomerase B: rpiB (HNV11_10320), rpiB (HNV11_14110).
(6) D-Ribose 5-phosphate + D-Xylulose 5-phosphate <=> Sedoheptulose 7-phosphate + D-Glyceraldehyde 3-phosphate. Sedoheptulose 7-phosphate + D-Glyceraldehyde 3-phosphate <=> D-Ribose 5-phosphate + D-Xylulose 5-phosphate (R01641, EC 2.2.1.1). Catalysed by transketolase: HNV11_10000, HNV11_10015, HNV11_18850, HNV11_18855, tkt (HNV11_20165).
(7) Sedoheptulose 7-phosphate + D-Glyceraldehyde 3-phosphate <=> D-Erythrose 4-phosphate + D-Fructose 6-phosphate (R08575, EC 2.2.1.2). Catalysed by transaldolase: fsa (HNV11_06030), tal (HNV11_20160).
(8) D-Erythrose 4-phosphate + D-Xylulose 5-phosphate <=> D-Fructose 6-phosphate + D-Glyceraldehyde 3-phosphate. D-Fructose 6-phosphate + D-Glyceraldehyde 3-phosphate <=> D-Erythrose 4-phosphate + D-Xylulose 5-phosphate (R01067, EC 2.2.1.1). Catalysed by transketolase: HNV11_10000, HNV11_10015, HNV11_18850, HNV11_18855, tkt.
(9) D-Fructose 6-phosphate <=> alpha-D-Glucose 6-phosphate. alpha-D-Glucose 6-phosphate <=> D-Fructose 6-phosphate (R13199, EC 5.3.1.9). Catalysed by glucose-6-phosphate isomerase: pgi (HNV11_15585).
(10) alpha-D-Glucose 6-phosphate <=> beta-D-Glucose 6-phosphate (R02739, EC 5.3.1.9). Catalysed by glucose-6-phosphate isomerase: pgi.

## Valine/isoleucine biosynthesis, pyruvate => valine / 2-oxobutanoate => isoleucine (module M00019, complete in this genome)
(1) Pyruvate <=> (S)-2-Acetolactate. (S)-2-Acetolactate + CO2 <=> 2 Pyruvate (R00226, EC 2.2.1.6). Catalysed by acetolactate synthase I/II/III large subunit: ilvB (HNV11_22485); acetolactate synthase I/III small subunit: ilvN (HNV11_22490).
(2) (S)-2-Acetolactate <=> 3-Hydroxy-3-methyl-2-oxobutanoic acid (R05071, EC 1.1.1.86). Catalysed by ketol-acid reductoisomerase: ilvC (HNV11_22495).
(3) 3-Hydroxy-3-methyl-2-oxobutanoic acid => (R)-2,3-Dihydroxy-3-methylbutanoate. (R)-2,3-Dihydroxy-3-methylbutanoate + NADP+ <=> 3-Hydroxy-3-methyl-2-oxobutanoic acid + NADPH + H+ (R04440, EC 1.1.1.86). Catalysed by ketol-acid reductoisomerase: ilvC.
  Alternative to steps 2-3: (S)-2-Acetolactate => (R)-2,3-Dihydroxy-3-methylbutanoate. (R)-2,3-Dihydroxy-3-methylbutanoate + NADP+ <=> (S)-2-Acetolactate + NADPH + H+ (R04439, EC 1.1.1.86). Catalysed by ketol-acid reductoisomerase: ilvC.
(4) (R)-2,3-Dihydroxy-3-methylbutanoate <=> 3-Methyl-2-oxobutanoic acid. (R)-2,3-Dihydroxy-3-methylbutanoate <=> 3-Methyl-2-oxobutanoic acid + H2O (R04441, EC 4.2.1.9). Catalysed by dihydroxy-acid dehydratase: ilvD (HNV11_22480).
(5) 3-Methyl-2-oxobutanoic acid <=> L-Valine. L-Valine + 2-Oxoglutarate <=> 3-Methyl-2-oxobutanoic acid + L-Glutamate (R01214, EC 2.6.1.42). Catalysed by branched-chain amino acid aminotransferase: HNV11_16925, HNV11_22605.
(6) New starting compound: 2-Oxobutanoate <=> (S)-2-Aceto-2-hydroxybutanoate. Pyruvate + 2-Oxobutanoate <=> (S)-2-Aceto-2-hydroxybutanoate + CO2 (R08648, EC 2.2.1.6). Catalysed by acetolactate synthase I/II/III large subunit: ilvB; acetolactate synthase I/III small subunit: ilvN.
(7) (S)-2-Aceto-2-hydroxybutanoate <=> (R)-3-Hydroxy-3-methyl-2-oxopentanoate (R05069, EC 1.1.1.86). Catalysed by ketol-acid reductoisomerase: ilvC.
(8) (R)-3-Hydroxy-3-methyl-2-oxopentanoate => (R)-2,3-Dihydroxy-3-methylpentanoate. (R)-2,3-Dihydroxy-3-methylpentanoate + NADP+ <=> (R)-3-Hydroxy-3-methyl-2-oxopentanoate + NADPH + H+ (R05068, EC 1.1.1.86). Catalysed by ketol-acid reductoisomerase: ilvC.
(9) (R)-2,3-Dihydroxy-3-methylpentanoate <=> (S)-3-Methyl-2-oxopentanoic acid. (R)-2,3-Dihydroxy-3-methylpentanoate <=> (S)-3-Methyl-2-oxopentanoic acid + H2O (R05070, EC 4.2.1.9). Catalysed by dihydroxy-acid dehydratase: ilvD.
(10) (S)-3-Methyl-2-oxopentanoic acid <=> L-Isoleucine. L-Isoleucine + 2-Oxoglutarate <=> (S)-3-Methyl-2-oxopentanoic acid + L-Glutamate (R02199, EC 2.6.1.42). Catalysed by branched-chain amino acid aminotransferase: HNV11_16925, HNV11_22605.

## Histidine biosynthesis, PRPP => histidine (module M00026, complete in this genome)
(1) 5-Phospho-alpha-D-ribose 1-diphosphate <=> 1-(5-Phospho-D-ribosyl)-ATP. 1-(5-Phospho-D-ribosyl)-ATP + Diphosphate <=> ATP + 5-Phospho-alpha-D-ribose 1-diphosphate (R01071, EC 2.4.2.17). Catalysed by ATP phosphoribosyltransferase: HNV11_14815.
(2) 1-(5-Phospho-D-ribosyl)-ATP <=> Phosphoribosyl-AMP. 1-(5-Phospho-D-ribosyl)-ATP + H2O <=> Phosphoribosyl-AMP + Diphosphate (R04035, EC 3.6.1.31). Catalysed by phosphoribosyl-AMP cyclohydrolase / phosphoribosyl-ATP pyrophosphohydrolase: HNV11_23320.
(3) Phosphoribosyl-AMP <=> 5-(5-Phospho-D-ribosylaminoformimino)-1-(5-phosphoribosyl)-imidazole-4-carboxamide. Phosphoribosyl-AMP + H2O <=> 5-(5-Phospho-D-ribosylaminoformimino)-1-(5-phosphoribosyl)-imidazole-4-carboxamide (R04037, EC 3.5.4.19). Catalysed by phosphoribosyl-AMP cyclohydrolase / phosphoribosyl-ATP pyrophosphohydrolase: HNV11_23320.
